Methionine Salvage in an organism or community that the file does not name
Subsystem of 2016_01_18_meoh_models (marichards/methanococcus), a genome-scale metabolic model of an organism or community that the file does not name. It holds 4 reactions and 4 genes.

- H+ + Phosphate + 5-Methylthioadenosine ⇌ Adenine + methylthioribose-1-phosphate in the cytosol. 5'-Methylthioadenosine:orthophosphate (EC 2.4.2.28), encoded by mmp0185.
- methylthioribose-1-phosphate ⇌ methylthioribulose-1-phosphate in the cytosol. 5-Methylthio-5-deoxy-D-ribose-1-phosphate ketol-isomerase (EC 5.3.1.23), encoded by mmp1618.
- methylthioribulose-1-phosphate → H2O + 2,3-diketo5-methylthio-1-phosphopentane in the cytosol. S-Methyl-5-thio-D-ribulose-1-phosphate hydro-lyase (EC 4.2.1.109), encoded by mmp1187.
- L-Glutamate + 4-methylthio 2-oxobutyrate → L-Methionine + 2-Oxoglutarate in the cytosol. 2-keto-4-methylthiobutyrate transamination (EC 2.6.1.5, 2.6.1.57), encoded by mmp1527.

Genes: mmp0185, mmp1618, mmp1527, mmp1187